One subsystem of AGORA2 Pseudomonas putida H8234, a genome-scale metabolic model of Pseudomonas putida H8234, version 2.01: 12 reactions and 15 genes.
Reactions are grouped by the subsystem they have in other AGORA2 strains.

1. 5aizc decarboxylase, EC 4.1.1.21
   5-amino-1-(5-phospho-D-ribosyl)imidazole-4-carboxylate + H+ => 5-amino-1-(5-phospho-D-ribosyl)imidazole + CO2  (cytoplasm)
   Genes: (L483_RS31240 and L483_RS31245) or L483_RS31240 or L483_RS31245

2. Adenosine Deaminase, EC 3.5.4.4
   Adenosine + H2O + H+ => Inosine + Ammonium  (cytoplasm)
   Genes: L483_RS03065

3. Purine-Nucleoside Phosphorylase (Inosine), EC 2.4.2.1, 2.4.2.15
   Inosine + phosphate <=> Hypoxanthine + alpha-D-Ribose 1-phosphate  (cytoplasm)
   Genes: L483_RS30365

4. Purine-Nucleoside Phosphorylase (Deoxyinosine), EC 2.4.2.1, 2.4.2.4
   Deoxyinosine + phosphate <=> 2-Deoxy-D-ribose 1-phosphate + Hypoxanthine  (cytoplasm)
   Genes: L483_RS30365

5. Purine-Nucleoside Phosphorylase (Deoxyadenosine), EC 2.4.2.1
   2-deoxyadenosine + phosphate <=> 2-Deoxy-D-ribose 1-phosphate + Adenine  (cytoplasm)
   Genes: L483_RS30365

6. Purine-Nucleoside Phosphorylase (Deoxyguanosine), EC 2.4.2.1, 2.4.2.4
   Deoxyguanosine + phosphate <=> 2-Deoxy-D-ribose 1-phosphate + Guanine  (cytoplasm)
   Genes: L483_RS30365

7. Guanine Deaminase, EC 3.5.4.3
   Guanine + H2O + H+ => Ammonium + Xanthine  (cytoplasm)
   Genes: L483_RS10260 or L483_RS23235

8. xanthine phosphoribosyltransferase, EC 2.4.2.22, 2.4.2.8
   5-Phospho-alpha-D-ribose 1-diphosphate + Xanthine => Diphosphate + Xanthosine 5-phosphate  (cytoplasm)
   Genes: L483_RS03765 or L483_RS30915

9. Xanthine:NAD+ Oxidoreductase, EC 1.17.1.4
   H2O + NAD+ + Xanthine => H+ + NADH + Urate  (cytoplasm)
   Genes: L483_RS11495 or L483_RS10970 or (L483_RS23220 and L483_RS23220 and L483_RS23225)

10. Purine-Nucleoside Phosphorylase (Guanosine), EC 2.4.2.1, 2.4.2.15
   Guanosine + phosphate <=> Guanine + alpha-D-Ribose 1-phosphate  (cytoplasm)
   Genes: L483_RS30365

11. adenosine hydrolase, EC 3.2.2.8
   Adenosine + H2O => Adenine + D-ribose  (cytoplasm)
   Genes: L483_RS20815

12. 5-Nucleotidase (IMP), EC 3.1.3.5, 3.1.3.99
   H2O + IMP => Inosine + phosphate  (cytoplasm)
   Genes: L483_RS19625 or L483_RS25850

Subsystem: Purine catabolism